Nitrogen metabolism in an organism or community that the file does not name
Subsystem of SRR9206496.asm1 (Gibbons-Lab/2021_microbiome_course_data), a genome-scale metabolic model of an organism or community that the file does not name. It holds 14 reactions and 11 genes.
The model file names no subsystems; reactions are grouped by the subsystem or pathway that their identifiers have in BiGG, VMH, KEGG or MetaCyc, so a group may be only a fragment of its pathway.

1. Agmatine deaminase, EC 3.5.3.12
   Agmatine + H2O → N-Carbamoylputrescine + Ammonium  (cytosol)
   Genes: k141_48_206

2. N-carbamoylputrescine amidohydrolase
   N-Carbamoylputrescine + 2 H2O + H+ → Bicarbonate + Ammonium + Putrescine  (cytosol)
   Genes: k141_48_205

3. Allantoinase, EC 3.5.2.5
   Allantoin + H2O → Allantoate + H+  (cytosol)
   Genes: k141_126_27

4. Glycine cleavage system, cytosol, EC 1.4.4.2, 1.8.1.4, 2.1.2.10
   CO2 + 5,10-Methylenetetrahydrofolate + Nicotinamide adenine dinucleotide - reduced + Ammonium → Glycine + Nicotinamide adenine dinucleotide + 5,6,7,8-Tetrahydrofolate  (cytosol)
   Genes: k141_149_6

5. NADH:flavorubredoxin oxidoreductase, EC 1.7.1.14
   H+ + Nicotinamide adenine dinucleotide - reduced + 2 Nitric oxide → H2O + Nitrous oxide + Nicotinamide adenine dinucleotide  (cytosol)
   Genes: k141_103_12 or (k141_103_12 and k141_1_178)

6. Nitrous oxide reductase (nadh), EC 1.7.99.6
   H+ + Nitrous oxide + Nicotinamide adenine dinucleotide - reduced → H2O + Nitrogen + Nicotinamide adenine dinucleotide  (cytosol)
   Genes: k141_50_120

7. Nitrite Reductase (NADPH), EC 1.7.1.4
   5 H+ + 3 Nicotinamide adenine dinucleotide phosphate - reduced + Nitrite → 2 H2O + 3 Nicotinamide adenine dinucleotide phosphate + Ammonium  (cytosol)
   Genes: k141_120_7

8. Nitrite Reductase (Ubiquinole-8, periplasm)
   2 H+ [periplasm] + Nitrite [periplasm] + 3 Ubiquinol-8 [cytosol] → 2 H2O [periplasm] + Ammonium [periplasm] + 3 Ubiquinone-8 [cytosol]
   Genes: k141_27_93

9. Nitrite Reductase (Menaquinole-8, periplasm)
   2 H+ [periplasm] + 3 Menaquinol 8 [cytosol] + Nitrite [periplasm] → 2 H2O [periplasm] + 3 Menaquinone 8 [cytosol] + Ammonium [periplasm]
   Genes: k141_27_93

10. Nitrite reductase (NADH)
   4 H+ + 3 Nicotinamide adenine dinucleotide - reduced + Nitrite → H2O + 3 Nicotinamide adenine dinucleotide + Ammonium hydroxide  (cytosol)
   Genes: k141_120_7

11. Nitrite reductase (NADPH), EC 1.7.1.4
   4 H+ + 3 Nicotinamide adenine dinucleotide phosphate - reduced + Nitrite → H2O + 3 Nicotinamide adenine dinucleotide phosphate + Ammonium hydroxide  (cytosol)
   Genes: k141_120_7

12. Ureidoglycolate hydrolase, EC 3.5.1.116, 3.5.3.19
   H2O + 2 H+ + (-)-Ureidoglycolate → CO2 + Glyoxylate + 2 Ammonium  (cytosol)

13. Glutamate dehydrogenase (NAD), EC 1.4.1.2, 1.4.1.3, 1.4.1.4
   L-Glutamate + H2O + Nicotinamide adenine dinucleotide ⇌ 2-Oxoglutarate + 2 H+ + Nicotinamide adenine dinucleotide - reduced + Ammonia  (cytosol)
   Genes: k141_159_10

14. L-glutamate ferredoxin oxidoreductase, EC 1.4.7.1
   2-Oxoglutarate + 2 Reduced ferredoxin + L-Glutamine + 2 H+ → 2 Oxidized ferredoxin + 2 L-Glutamate  (cytosol)
   Genes: k141_32_18

Genes: k141_48_206, k141_126_27, k141_48_205, k141_159_10, k141_32_18, k141_149_6, k141_50_120, k141_103_12, k141_1_178, k141_120_7, k141_27_93